A KEGG organism pathway
Organism: Catalinimonas niigatensis (Prokaryotes > Bacteria > Bacteroidota > Catalinimonas)
Derived from the reference map by orthology, which does not show that the pathway is active here.
Only part of this genome's gene assignments is listed here.

Reaction sequence 1 (genes listed for only part of it)
Step 1: Pyruvate => (S)-2-Acetolactate. (S)-2-Acetolactate + CO2 <=> 2 Pyruvate (R00226, EC 2.2.1.6). Catalysed by acetolactate synthase I/II/III large subunit: ilvB (PZB72_01810); acetolactate synthase I/III small subunit: ilvN (PZB72_01815).
Step 2: (S)-2-Acetolactate <=> 3-Hydroxy-3-methyl-2-oxobutanoic acid (R05071, EC 1.1.1.86). Catalysed by ketol-acid reductoisomerase: ilvC (PZB72_01820).
Step 3: 3-Hydroxy-3-methyl-2-oxobutanoic acid => (R)-2,3-Dihydroxy-3-methylbutanoate. (R)-2,3-Dihydroxy-3-methylbutanoate + NADP+ <=> 3-Hydroxy-3-methyl-2-oxobutanoic acid + NADPH + H+ (R04440, EC 1.1.1.86). Catalysed by ketol-acid reductoisomerase: ilvC.
* Alternative to steps 2-3: (S)-2-Acetolactate => (R)-2,3-Dihydroxy-3-methylbutanoate. (R)-2,3-Dihydroxy-3-methylbutanoate + NADP+ <=> (S)-2-Acetolactate + NADPH + H+ (R04439, EC 1.1.1.86). Catalysed by ketol-acid reductoisomerase: ilvC.
Step 4: (R)-2,3-Dihydroxy-3-methylbutanoate => 3-Methyl-2-oxobutanoic acid. (R)-2,3-Dihydroxy-3-methylbutanoate <=> 3-Methyl-2-oxobutanoic acid + H2O (R04441, EC 4.2.1.9). Catalysed by dihydroxy-acid dehydratase: ilvD (PZB72_01805).
Step 5: 3-Methyl-2-oxobutanoic acid <=> L-Valine. Reaction R01214.
Step 6: New starting compound: 2-Oxobutanoate => (S)-2-Aceto-2-hydroxybutanoate. Pyruvate + 2-Oxobutanoate <=> (S)-2-Aceto-2-hydroxybutanoate + CO2 (R08648, EC 2.2.1.6). Catalysed by acetolactate synthase I/II/III large subunit: ilvB; acetolactate synthase I/III small subunit: ilvN.
Step 7: (S)-2-Aceto-2-hydroxybutanoate <=> (R)-3-Hydroxy-3-methyl-2-oxopentanoate (R05069, EC 1.1.1.86). Catalysed by ketol-acid reductoisomerase: ilvC.
Step 8: (R)-3-Hydroxy-3-methyl-2-oxopentanoate => (R)-2,3-Dihydroxy-3-methylpentanoate. (R)-2,3-Dihydroxy-3-methylpentanoate + NADP+ <=> (R)-3-Hydroxy-3-methyl-2-oxopentanoate + NADPH + H+ (R05068, EC 1.1.1.86). Catalysed by ketol-acid reductoisomerase: ilvC.
Step 9: (R)-2,3-Dihydroxy-3-methylpentanoate => (S)-3-Methyl-2-oxopentanoic acid. (R)-2,3-Dihydroxy-3-methylpentanoate <=> (S)-3-Methyl-2-oxopentanoic acid + H2O (R05070, EC 4.2.1.9). Catalysed by dihydroxy-acid dehydratase: ilvD.
Step 10: (S)-3-Methyl-2-oxopentanoic acid <=> L-Isoleucine. Reaction R02199.

Reaction sequence 2 (genes listed for only part of it)
Step 1: L-Aspartate => 4-Phospho-L-aspartate. ATP + L-Aspartate <=> ADP + 4-Phospho-L-aspartate (R00480, EC 2.7.2.4). Catalysed by bifunctional aspartokinase / homoserine dehydrogenase 1: thrA (PZB72_15470).
Step 2: 4-Phospho-L-aspartate => L-Aspartate 4-semialdehyde. Reaction R02291.
Step 3: L-Aspartate 4-semialdehyde => (2S,4S)-4-Hydroxy-2,3,4,5-tetrahydrodipicolinate. L-Aspartate 4-semialdehyde + Pyruvate <=> (2S,4S)-4-Hydroxy-2,3,4,5-tetrahydrodipicolinate + H2O (R10147, EC 4.3.3.7). Catalysed by 4-hydroxy-tetrahydrodipicolinate synthase: PZB72_05805.
Step 4: (2S,4S)-4-Hydroxy-2,3,4,5-tetrahydrodipicolinate => 2,3,4,5-Tetrahydrodipicolinate. 2,3,4,5-Tetrahydrodipicolinate + NAD+ + H2O <=> (2S,4S)-4-Hydroxy-2,3,4,5-tetrahydrodipicolinate + NADH + H+ (R04198, EC 1.17.1.8). Catalysed by 4-hydroxy-tetrahydrodipicolinate reductase: dapB (PZB72_26710). Alternatively: 2,3,4,5-Tetrahydrodipicolinate + NADP+ + H2O <=> (2S,4S)-4-Hydroxy-2,3,4,5-tetrahydrodipicolinate + NADPH + H+ (R04199, EC 1.17.1.8). Catalysed by 4-hydroxy-tetrahydrodipicolinate reductase: dapB.
Step 5: 2,3,4,5-Tetrahydrodipicolinate => LL-2,6-Diaminoheptanedioate. Reaction R07613.
Step 6: LL-2,6-Diaminoheptanedioate <=> meso-2,6-Diaminoheptanedioate (R02735, EC 5.1.1.7). Catalysed by diaminopimelate epimerase: dapF (PZB72_20720).
Step 7: meso-2,6-Diaminoheptanedioate => L-Lysine. meso-2,6-Diaminoheptanedioate <=> L-Lysine + CO2 (R00451, EC 4.1.1.20). Catalysed by diaminopimelate decarboxylase: lysA (PZB72_15785).

Reaction sequence 3 (genes listed for only part of it)
Step 1: Glycerone phosphate <=> D-Glyceraldehyde 3-phosphate. D-Glyceraldehyde 3-phosphate <=> Glycerone phosphate (R01015, EC 5.3.1.1). Catalysed by triosephosphate isomerase (TIM): tpiA (PZB72_15540).
Step 2: D-Glyceraldehyde 3-phosphate <=> 3-Phospho-D-glyceroyl phosphate. Reaction R01061 or R01063.
Step 3: 3-Phospho-D-glyceroyl phosphate <=> 3-Phospho-D-glycerate. ATP + 3-Phospho-D-glycerate <=> ADP + 3-Phospho-D-glyceroyl phosphate (R01512, EC 2.7.2.3). Catalysed by phosphoglycerate kinase: PZB72_22050.
Step 4: 3-Phospho-D-glycerate <=> 2-Phospho-D-glycerate. 2-Phospho-D-glycerate <=> 3-Phospho-D-glycerate (R01518, EC 5.4.2.12). Catalysed by 2,3-bisphosphoglycerate-independent phosphoglycerate mutase: gpmI (PZB72_07920).
Step 5: 2-Phospho-D-glycerate <=> Phosphoenolpyruvate. 2-Phospho-D-glycerate <=> Phosphoenolpyruvate + H2O (R00658, EC 4.2.1.11). Catalysed by enolase 1/2/3: eno (PZB72_08835).
Step 6: Phosphoenolpyruvate => Pyruvate. ATP + Pyruvate <=> ADP + Phosphoenolpyruvate (R00200, EC 2.7.1.40). Catalysed by pyruvate kinase: pyk (PZB72_26505).

Reaction sequence 4 (genes listed for only part of it)
Step 1: L-Glutamate => L-Glutamyl 5-phosphate. ATP + L-Glutamate <=> ADP + L-Glutamyl 5-phosphate (R00239, EC 2.7.2.11). Catalysed by glutamate 5-kinase: proB (PZB72_25360).
Step 2: L-Glutamyl 5-phosphate => L-Glutamate 5-semialdehyde. Reaction R03313.
Step 3: L-Glutamate 5-semialdehyde => (S)-1-Pyrroline-5-carboxylate. L-Glutamate 5-semialdehyde <=> (S)-1-Pyrroline-5-carboxylate + H2O (R03314). Non-enzymatic.
Step 4: (S)-1-Pyrroline-5-carboxylate => L-Proline. L-Proline + NADP+ <=> (S)-1-Pyrroline-5-carboxylate + NADPH + H+ (R01251, EC 1.5.1.2). Catalysed by pyrroline-5-carboxylate reductase: proC (PZB72_28140).

Reaction sequence 5 (genes listed for only part of it)
Step 1: L-Aspartate => 4-Phospho-L-aspartate. Reaction R00480 (thrA), as in step 1 of reaction sequence 2.
Step 2: 4-Phospho-L-aspartate => L-Aspartate 4-semialdehyde. Reaction R02291.
Step 3: L-Aspartate 4-semialdehyde => L-Homoserine. L-Homoserine + NAD+ <=> L-Aspartate 4-semialdehyde + NADH + H+ (R01773, EC 1.1.1.3). Catalysed by bifunctional aspartokinase / homoserine dehydrogenase 1: thrA. Alternatively: L-Homoserine + NADP+ <=> L-Aspartate 4-semialdehyde + NADPH + H+ (R01775, EC 1.1.1.3). Catalysed by bifunctional aspartokinase / homoserine dehydrogenase 1: thrA.
Step 4: L-Homoserine => O-Succinyl-L-homoserine. Succinyl-CoA + L-Homoserine <=> CoA + O-Succinyl-L-homoserine (R01777, EC 2.3.1.46). Catalysed by homoserine O-acetyltransferase/O-succinyltransferase: metX (PZB72_08270).
Step 5: O-Succinyl-L-homoserine => L-Cystathionine. Reaction R03260.
Step 6: From the product of step 3: L-Homoserine => O-Phospho-L-homoserine. ATP + L-Homoserine <=> ADP + O-Phospho-L-homoserine (R01771, EC 2.7.1.39). Catalysed by homoserine kinase: PZB72_16810.
Step 7: O-Phospho-L-homoserine => L-Cystathionine. Reaction R13363.
Step 8: L-Cystathionine => L-Homocysteine. Reaction R01286.
Step 9: L-Homocysteine => L-Methionine. 5-Methyltetrahydrofolate + L-Homocysteine <=> Tetrahydrofolate + L-Methionine (R00946, EC 2.1.1.13). Catalysed by 5-methyltetrahydrofolate--homocysteine methyltransferase: metH (PZB72_17590).

Reaction sequence 6 (genes listed for only part of it)
Step 1: Phosphoenolpyruvate + D-Erythrose 4-phosphate => 2-Dehydro-3-deoxy-D-arabino-heptonate 7-phosphate. Phosphoenolpyruvate + D-Erythrose 4-phosphate + H2O <=> 2-Dehydro-3-deoxy-D-arabino-heptonate 7-phosphate + Orthophosphate (R01826, EC 2.5.1.54). Catalysed by 3-deoxy-7-phosphoheptulonate synthase: aroF (PZB72_07620).
Step 2: 2-Dehydro-3-deoxy-D-arabino-heptonate 7-phosphate => 3-Dehydroquinate. 2-Dehydro-3-deoxy-D-arabino-heptonate 7-phosphate <=> 3-Dehydroquinate + Orthophosphate (R03083, EC 4.2.3.4). Catalysed by 3-dehydroquinate synthase: aroB (PZB72_22245).
Step 3: 3-Dehydroquinate => 3-Dehydroshikimate. 3-Dehydroquinate <=> 3-Dehydroshikimate + H2O (R03084, EC 4.2.1.10). Catalysed by 3-dehydroquinate dehydratase II: aroQ (PZB72_23680).
Step 4: 3-Dehydroshikimate => Shikimate. Reaction R02413.
Step 5: Shikimate => Shikimate 3-phosphate. Reaction R02412.
Step 6: Shikimate 3-phosphate => 5-O-(1-Carboxyvinyl)-3-phosphoshikimate. Reaction R03460.
Step 7: 5-O-(1-Carboxyvinyl)-3-phosphoshikimate => Chorismate. 5-O-(1-Carboxyvinyl)-3-phosphoshikimate <=> Chorismate + Orthophosphate (R01714, EC 4.2.3.5). Catalysed by chorismate synthase: aroC (PZB72_16975).

Reaction sequence 7 (genes listed for only part of it)
Step 1: Pyruvate => (R)-2-Methylmalate. Reaction R07399.
Step 2: (R)-2-Methylmalate => 2-Methylmaleate. (R)-2-Methylmalate <=> 2-Methylmaleate + H2O (R03896, EC 4.2.1.35). Catalysed by 3-isopropylmalate/(R)-2-methylmalate dehydratase large subunit: leuC (PZB72_01785); 3-isopropylmalate/(R)-2-methylmalate dehydratase small subunit: leuD (PZB72_01795).
Step 3: 2-Methylmaleate => D-erythro-3-Methylmalate. 2-Methylmaleate + H2O <=> D-erythro-3-Methylmalate (R03898, EC 4.2.1.35). Catalysed by 3-isopropylmalate/(R)-2-methylmalate dehydratase large subunit: leuC; 3-isopropylmalate/(R)-2-methylmalate dehydratase small subunit: leuD.
Step 4: D-erythro-3-Methylmalate => 2-Oxobutanoate. 2-Oxobutanoate + CO2 + NADH + H+ <=> D-erythro-3-Methylmalate + NAD+ (R00994, EC 1.1.1.85). Catalysed by 3-isopropylmalate dehydrogenase: leuB (PZB72_01800).

Reaction sequence 8 (genes listed for only part of it)
Step 1: D-Ribulose 5-phosphate + Formaldehyde <=> D-arabino-Hex-3-ulose 6-phosphate. Reaction R05338.
Step 2: D-arabino-Hex-3-ulose 6-phosphate <=> D-Fructose 6-phosphate. Reaction R05339.
Step 3: D-Fructose 6-phosphate <=> D-Fructose 1,6-bisphosphate. ATP + D-Fructose 6-phosphate <=> ADP + D-Fructose 1,6-bisphosphate (R00756, EC 2.7.1.11). Catalysed by 6-phosphofructokinase 1: pfkA (PZB72_04590).
Step 4: D-Fructose 1,6-bisphosphate <=> D-Glyceraldehyde 3-phosphate. D-Fructose 1,6-bisphosphate <=> Glycerone phosphate + D-Glyceraldehyde 3-phosphate (R01068, EC 4.1.2.13). Catalysed by fructose-bisphosphate aldolase, class II: fbaA (PZB72_17820).

Further reactions
* N-Acetyl-L-glutamate => N-Acetyl-L-glutamate 5-phosphate. ATP + N-Acetyl-L-glutamate <=> ADP + N-Acetyl-L-glutamate 5-phosphate (R02649, EC 2.7.2.8). Catalysed by acetylglutamate kinase: argB (PZB72_02440).
* N-Acetyl-L-glutamate 5-phosphate => N-Acetyl-L-glutamate 5-semialdehyde. N-Acetyl-L-glutamate 5-semialdehyde + Orthophosphate + NADP+ <=> N-Acetyl-L-glutamate 5-phosphate + NADPH + H+ (R03443, EC 1.2.1.38). Catalysed by N-acetyl-gamma-glutamyl-phosphate reductase: argC (PZB72_08420), argC (PZB72_28130).
* N-(L-Arginino)succinate => L-Arginine + Fumarate. N-(L-Arginino)succinate <=> Fumarate + L-Arginine (R01086, EC 4.3.2.1). Catalysed by argininosuccinate lyase: argH (PZB72_02430).
* L-Threonine => 2-Oxobutanoate. L-Threonine <=> 2-Oxobutanoate + Ammonia (R00996, EC 4.3.1.19). Catalysed by threonine dehydratase: ilvA (PZB72_01825).
* L-Methionine => S-Adenosyl-L-methionine. Orthophosphate + Diphosphate + S-Adenosyl-L-methionine <=> ATP + L-Methionine + H2O (R00177, EC 2.5.1.6). Catalysed by S-adenosylmethionine synthetase: metK (PZB72_14040).
* Indoleglycerol phosphate => L-Tryptophan. L-Serine + Indoleglycerol phosphate <=> L-Tryptophan + D-Glyceraldehyde 3-phosphate + H2O (R02722, EC 4.2.1.20). Catalysed by tryptophan synthase alpha chain: trpA (PZB72_11260).
* D-Erythrose 4-phosphate + D-Fructose 6-phosphate <=> Sedoheptulose 7-phosphate + D-Glyceraldehyde 3-phosphate. Sedoheptulose 7-phosphate + D-Glyceraldehyde 3-phosphate <=> D-Erythrose 4-phosphate + D-Fructose 6-phosphate (R08575, EC 2.2.1.2). Catalysed by transaldolase: fsa (PZB72_03900).
* O-Phospho-L-homoserine => L-Threonine. O-Phospho-L-homoserine + H2O <=> L-Threonine + Orthophosphate (R01466, EC 4.2.3.1). Catalysed by threonine synthase: thrC (PZB72_16815).
* Chorismate <=> Prephenate (R01715, EC 5.4.99.5). Catalysed by chorismate mutase / prephenate dehydratase: pheA (PZB72_14170).
* Prephenate => Phenylpyruvate. Prephenate <=> Phenylpyruvate + H2O + CO2 (R01373, EC 4.2.1.51). Catalysed by chorismate mutase / prephenate dehydratase: pheA.
* Phenylpyruvate => L-Phenylalanine. L-Phenylalanine + 2-Oxoglutarate <=> Phenylpyruvate + L-Glutamate (R00694, EC 2.6.1.1). Catalysed by aspartate aminotransferase: PZB72_14865.
* 3-(4-Hydroxyphenyl)pyruvate => L-Tyrosine. L-Tyrosine + 2-Oxoglutarate <=> 3-(4-Hydroxyphenyl)pyruvate + L-Glutamate (R00734, EC 2.6.1.1). Catalysed by aspartate aminotransferase: PZB72_14865.
* L-Arogenate => L-Phenylalanine. L-Arogenate <=> L-Phenylalanine + H2O + CO2 (R00691, EC 4.2.1.51). Catalysed by chorismate mutase / prephenate dehydratase: pheA.
* 5-Phospho-alpha-D-ribose 1-diphosphate => 1-(5-Phospho-D-ribosyl)-ATP. 1-(5-Phospho-D-ribosyl)-ATP + Diphosphate <=> ATP + 5-Phospho-alpha-D-ribose 1-diphosphate (R01071, EC 2.4.2.17). Catalysed by ATP phosphoribosyltransferase: hisG (PZB72_23195).
* N-(5'-Phospho-D-1'-ribulosylformimino)-5-amino-1-(5''-phospho-D-ribosyl)-4-imidazolecarboxamide => D-erythro-1-(Imidazol-4-yl)glycerol 3-phosphate. N-(5'-Phospho-D-1'-ribulosylformimino)-5-amino-1-(5''-phospho-D-ribosyl)-4-imidazolecarboxamide + L-Glutamine <=> D-erythro-1-(Imidazol-4-yl)glycerol 3-phosphate + 1-(5'-Phosphoribosyl)-5-amino-4-imidazolecarboxamide + L-Glutamate (R04558, EC 4.3.2.10). Catalysed by imidazole glycerol-phosphate synthase subunit HisF: hisF (PZB72_01645); imidazole glycerol-phosphate synthase subunit HisH: hisH (PZB72_01655).
* D-erythro-1-(Imidazol-4-yl)glycerol 3-phosphate => 3-(Imidazol-4-yl)-2-oxopropyl phosphate. D-erythro-1-(Imidazol-4-yl)glycerol 3-phosphate <=> 3-(Imidazol-4-yl)-2-oxopropyl phosphate + H2O (R03457, EC 4.2.1.19). Catalysed by imidazoleglycerol-phosphate dehydratase / histidinol-phosphatase: hisB (PZB72_08630).
* L-Histidinol phosphate => L-Histidinol. L-Histidinol phosphate + H2O <=> L-Histidinol + Orthophosphate (R03013, EC 3.1.3.15). Catalysed by imidazoleglycerol-phosphate dehydratase / histidinol-phosphatase: hisB.
* 3-Methyl-2-oxobutanoic acid => alpha-Isopropylmalate. alpha-Isopropylmalate + CoA <=> Acetyl-CoA + 3-Methyl-2-oxobutanoic acid + H2O (R01213, EC 2.3.3.13). Catalysed by 2-isopropylmalate synthase: PZB72_01780.
* alpha-Isopropylmalate => (2R,3S)-3-Isopropylmalate. (2R,3S)-3-Isopropylmalate <=> alpha-Isopropylmalate (R10170, EC 4.2.1.33). Catalysed by 3-isopropylmalate/(R)-2-methylmalate dehydratase large subunit: leuC; 3-isopropylmalate/(R)-2-methylmalate dehydratase small subunit: leuD.
* (2R,3S)-3-Isopropylmalate => 4-Methyl-2-oxopentanoate. (2R,3S)-3-Isopropylmalate + NAD+ <=> 4-Methyl-2-oxopentanoate + CO2 + NADH + H+ (R10052, EC 1.1.1.85). Catalysed by 3-isopropylmalate dehydrogenase: leuB.
* L-Aspartate <=> Oxaloacetate. L-Aspartate + 2-Oxoglutarate <=> Oxaloacetate + L-Glutamate (R00355, EC 2.6.1.1). Catalysed by aspartate aminotransferase: PZB72_14865.
* L-Aspartate => L-Asparagine. ATP + L-Aspartate + L-Glutamine + H2O <=> AMP + Diphosphate + L-Asparagine + L-Glutamate (R00578, EC 6.3.5.4). Catalysed by asparagine synthase (glutamine-hydrolysing): asnB (PZB72_07760), asnB (PZB72_10965), asnB (PZB72_13165), asnB (PZB72_28585).
* L-Glutamate => L-Glutamine. ATP + L-Glutamate + Ammonia <=> ADP + Orthophosphate + L-Glutamine (R00253, EC 6.3.1.2). Catalysed by glutamine synthetase: PZB72_16070.
* L-Glutamine => L-Glutamate. 2 L-Glutamate + NADP+ <=> L-Glutamine + 2-Oxoglutarate + NADPH + H+ (R00114, EC 1.4.1.13). Catalysed by glutamate synthase (NADPH) large chain: gltB (PZB72_18140).
* Glycine <=> L-Serine. 5,10-Methylenetetrahydrofolate + Glycine + H2O <=> Tetrahydrofolate + L-Serine (R00945, EC 2.1.2.1). Catalysed by glycine hydroxymethyltransferase: glyA (PZB72_14165).
* L-Serine => Pyruvate. L-Serine <=> Pyruvate + Ammonia (R00220, EC 4.3.1.19). Catalysed by threonine dehydratase: ilvA.
* (S)-1-Pyrroline-5-carboxylate => L-Proline. L-Proline + NAD+ <=> (S)-1-Pyrroline-5-carboxylate + NADH + H+ (R01248, EC 1.5.1.2). Catalysed by pyrroline-5-carboxylate reductase: proC.
* O-Acetyl-L-serine => S-Sulfo-L-cysteine. O-Acetyl-L-serine + Thiosulfate <=> S-Sulfo-L-cysteine + Acetate (R03132, EC 2.5.1.144). Catalysed by S-sulfo-L-cysteine synthase (O-acetyl-L-serine-dependent): cysM (PZB72_25365).
* L-Histidinol => L-Histidine. L-Histidinol + 2 NAD+ + H2O <=> L-Histidine + 2 NADH + 2 H+ (R01158, EC 1.1.1.23). Catalysed by histidinol dehydrogenase: hisD (PZB72_23190).

The pathway described above: Biosynthesis of amino acids - Catalinimonas niigatensis
KEGG pathway cnq01230
Class: Pathway map

Modules complete in this genome
* Lysine biosynthesis, DAP aminotransferase pathway, aspartate => lysine (M00527)
* Valine/isoleucine biosynthesis, pyruvate => valine / 2-oxobutanoate => isoleucine (M00019)
* Tryptophan biosynthesis, chorismate => tryptophan (M00023)
* Ornithine biosynthesis, glutamate => ornithine (M00028)
* Glycolysis, core module involving three-carbon compounds (M00002)
* Pentose phosphate pathway, non-oxidative phase, fructose-6P => ribose-5P (M00007)
* Proline biosynthesis, glutamate => proline (M00015)
* Isoleucine biosynthesis, threonine => 2-oxobutanoate => isoleucine (M00570)
* Leucine biosynthesis, 2-oxoisovalerate => 2-oxoisocaproate (M00432)
